One subsystem of blankName (saracardoso/Metabolic_Models), a genome-scale metabolic model of Homo sapiens: 4034 reactions and 586 genes (part 4 of 20).

522. MAR06372
   alanine [extracellular] + H+ [extracellular] => alanine [cytosol] + H+ [cytosol]
   Genes: SLC36A1 or SLC36A4 or SLC36A3 or SLC36A2
   Evidence: PMID 12748860

523. MAR05113
   alanine [cytosol] => alanine [mitochondria]
   Genes: SFXN1
   Evidence: PMID 30442778

524. MAR04790
   alanine [cytosol] => alanine [peroxisome] Closed in the default model.

525. L-Alanine Reversible Transport via Proton Symport, Lysosomal
   alanine [lysosome] + H+ [lysosome] <=> alanine [cytosol] + H+ [cytosol]
   Genes: SLC36A1
   Evidence: PMID 11390972, 11959859

526. Transport of L-Cystine in Exchange of L-Alanine by B0, +At Transporter
   alanine [cytosol] + cystine [extracellular] => alanine [extracellular] + cystine [cytosol]
   Genes: SLC7A9 and SLC3A1
   Evidence: PMID 10958334, 19184091, 18195088, 11546643 Closed in the default model.

527. MAR09605
   alanine [extracellular] + H+ [cytosol] + Na+ [extracellular] => alanine [cytosol] + H+ [extracellular] + Na+ [cytosol]
   Genes: SLC38A5

528. Transport of Alanine by Y+Lat1 Or Y+Lat2 with Symporter of H
   alanine [extracellular] + arginine [cytosol] + H+ [extracellular] => alanine [cytosol] + arginine [extracellular] + H+ [cytosol]
   Genes: (SLC7A6 and SLC3A2) or (SLC7A7 and SLC3A2)
   Evidence: PMID 11546643, 18195088

529. MAR05068
   arginine [extracellular] => arginine [cytosol]
   Genes: SLC7A2 or SLC38A4 or SLC7A1 or SLC7A3
   Evidence: PMID 17466261, 7718542, 10049700, 10072483, 10391915, 10574970, 11004451, 11311135, 11389679, 11557028, 11564694, 11742812, 11827462, 12117417, 12824232, 14574404, 14770310, 7690540, 9751058, 9759917, 12883891, 16288981, 1904693, 4424190, 6432599, 9868191, 15465786, 16082501 Closed in the default model.

530. MAR05578
   arginine [cytosol] + lysine [extracellular] <=> arginine [extracellular] + lysine [cytosol]
   Genes: SLC7A6 or SLC7A5 or SLC3A2
   Evidence: PMID 14770309, 14770310

531. MAR05582
   arginine [cytosol] + ornithine [extracellular] <=> arginine [extracellular] + ornithine [cytosol]
   Genes: SLC7A6 or SLC7A5
   Evidence: PMID 14770309, 14770310

532. MAR05583
   arginine [cytosol] + histidine [extracellular] <=> arginine [extracellular] + histidine [cytosol]
   Genes: SLC7A6 or SLC7A5
   Evidence: PMID 14770309, 14770310

533. MAR05584
   arginine [cytosol] + citrulline [extracellular] <=> arginine [extracellular] + citrulline [cytosol]
   Genes: SLC7A6 or SLC7A5
   Evidence: PMID 14770309, 14770310

534. MAR05923
   arginine [extracellular] + glycine [cytosol] => arginine [cytosol] + glycine [extracellular]
   Genes: SLC7A9 and SLC7A6 and SLC3A1
   Evidence: PMID 14770309, 14770310

535. MAR05828
   arginine [cytosol] + glycine [extracellular] + Na+ [extracellular] => arginine [extracellular] + glycine [cytosol] + Na+ [cytosol]
   Genes: SLC7A6
   Evidence: PMID 14770309, 14770310

536. MAR05925
   arginine [extracellular] + glutamine [cytosol] => arginine [cytosol] + glutamine [extracellular]
   Genes: SLC7A9 and SLC7A6 and SLC3A1
   Evidence: PMID 14770309, 14770310

537. MAR05838
   arginine [cytosol] + glutamine [extracellular] + Na+ [extracellular] => arginine [extracellular] + glutamine [cytosol] + Na+ [cytosol]
   Genes: SLC7A6
   Evidence: PMID 14770309, 14770310

538. MAR05926
   arginine [extracellular] + serine [cytosol] => arginine [cytosol] + serine [extracellular]
   Genes: SLC7A9 and SLC7A6 and SLC3A1
   Evidence: PMID 14770309, 14770310

539. MAR05843
   arginine [cytosol] + Na+ [extracellular] + serine [extracellular] => arginine [extracellular] + Na+ [cytosol] + serine [cytosol]
   Genes: SLC7A6
   Evidence: PMID 14770309, 14770310

540. MAR05927
   arginine [extracellular] + methionine [cytosol] => arginine [cytosol] + methionine [extracellular]
   Genes: SLC7A9 and SLC7A6 and SLC3A1
   Evidence: PMID 14770309, 14770310

541. MAR05848
   arginine [cytosol] + methionine [extracellular] + Na+ [extracellular] => arginine [extracellular] + methionine [cytosol] + Na+ [cytosol]
   Genes: SLC7A6
   Evidence: PMID 14770309, 14770310

542. MAR05928
   arginine [extracellular] + tryptophan [cytosol] => arginine [cytosol] + tryptophan [extracellular]
   Genes: SLC7A9 and SLC7A6 and SLC3A1
   Evidence: PMID 14770309, 14770310

543. MAR05853
   arginine [cytosol] + Na+ [extracellular] + tryptophan [extracellular] => arginine [extracellular] + Na+ [cytosol] + tryptophan [cytosol]
   Genes: SLC7A6
   Evidence: PMID 14770309, 14770310

544. MAR05929
   arginine [extracellular] + phenylalanine [cytosol] => arginine [cytosol] + phenylalanine [extracellular]
   Genes: SLC7A9 and SLC7A6 and SLC3A1
   Evidence: PMID 14770309, 14770310

545. MAR05858
   arginine [cytosol] + Na+ [extracellular] + phenylalanine [extracellular] => arginine [extracellular] + Na+ [cytosol] + phenylalanine [cytosol]
   Genes: SLC7A6
   Evidence: PMID 14770309, 14770310

546. MAR05930
   arginine [extracellular] + tyrosine [cytosol] => arginine [cytosol] + tyrosine [extracellular]
   Genes: SLC7A9 and SLC7A6 and SLC3A1
   Evidence: PMID 14770309, 14770310

547. MAR05863
   arginine [cytosol] + Na+ [extracellular] + tyrosine [extracellular] => arginine [extracellular] + Na+ [cytosol] + tyrosine [cytosol]
   Genes: SLC7A6
   Evidence: PMID 14770309, 14770310

548. MAR05931
   arginine [extracellular] + cysteine [cytosol] => arginine [cytosol] + cysteine [extracellular]
   Genes: SLC7A9 and SLC7A6 and SLC3A1
   Evidence: PMID 14770309, 14770310

549. MAR05868
   arginine [cytosol] + cysteine [extracellular] + Na+ [extracellular] => arginine [extracellular] + cysteine [cytosol] + Na+ [cytosol]
   Genes: SLC7A6
   Evidence: PMID 14770309, 14770310

550. MAR05932
   arginine [extracellular] + leucine [cytosol] => arginine [cytosol] + leucine [extracellular]
   Genes: SLC7A9 and SLC7A6 and SLC3A1
   Evidence: PMID 14770309, 14770310

551. MAR05873
   arginine [cytosol] + leucine [extracellular] + Na+ [extracellular] => arginine [extracellular] + leucine [cytosol] + Na+ [cytosol]
   Genes: SLC7A6 or SLC7A7 or SLC3A2
   Evidence: PMID 14770309, 14770310 Closed in the default model.

552. MAR05933
   arginine [extracellular] + proline [cytosol] => arginine [cytosol] + proline [extracellular]
   Genes: SLC7A9 and SLC7A6 and SLC3A1
   Evidence: PMID 14770309, 14770310

553. MAR05878
   arginine [cytosol] + Na+ [extracellular] + proline [extracellular] => arginine [extracellular] + Na+ [cytosol] + proline [cytosol]
   Genes: SLC7A6
   Evidence: PMID 14770309, 14770310

554. MAR05934
   arginine [extracellular] + asparagine [cytosol] => arginine [cytosol] + asparagine [extracellular]
   Genes: SLC7A9 and SLC7A6 and SLC3A1
   Evidence: PMID 14770309, 14770310

555. MAR05883
   arginine [cytosol] + asparagine [extracellular] + Na+ [extracellular] => arginine [extracellular] + asparagine [cytosol] + Na+ [cytosol]
   Genes: SLC7A6
   Evidence: PMID 14770309, 14770310

556. MAR05935
   arginine [extracellular] + valine [cytosol] => arginine [cytosol] + valine [extracellular]
   Genes: SLC7A9 and SLC7A6 and SLC3A1
   Evidence: PMID 14770309, 14770310

557. MAR05888
   arginine [cytosol] + Na+ [extracellular] + valine [extracellular] => arginine [extracellular] + Na+ [cytosol] + valine [cytosol]
   Genes: SLC7A6
   Evidence: PMID 14770309, 14770310

558. MAR05936
   arginine [extracellular] + threonine [cytosol] => arginine [cytosol] + threonine [extracellular]
   Genes: SLC7A9 and SLC7A6 and SLC3A1
   Evidence: PMID 14770309, 14770310

559. MAR05893
   arginine [cytosol] + Na+ [extracellular] + threonine [extracellular] => arginine [extracellular] + Na+ [cytosol] + threonine [cytosol]
   Genes: SLC7A6
   Evidence: PMID 14770309, 14770310

560. MAR05937
   arginine [extracellular] + homoserine [cytosol] => arginine [cytosol] + homoserine [extracellular]
   Genes: SLC7A9 and SLC7A6 and SLC3A1
   Evidence: PMID 14770309, 14770310

561. MAR05898
   arginine [cytosol] + homoserine [extracellular] + Na+ [extracellular] => arginine [extracellular] + homoserine [cytosol] + Na+ [cytosol]
   Genes: SLC7A6
   Evidence: PMID 14770309, 14770310

562. MAR05938
   arginine [extracellular] + isoleucine [cytosol] => arginine [cytosol] + isoleucine [extracellular]
   Genes: SLC7A9 and SLC7A6 and SLC3A1
   Evidence: PMID 14770309, 14770310

563. MAR05903
   arginine [cytosol] + isoleucine [extracellular] + Na+ [extracellular] => arginine [extracellular] + isoleucine [cytosol] + Na+ [cytosol]
   Genes: SLC7A6
   Evidence: PMID 14770309, 14770310

564. MAR08629
   arginine [extracellular] + Na+ [extracellular] => arginine [cytosol] + Na+ [cytosol]
   Genes: SLC6A14 Closed in the default model.

565. MAR06299
   arginine [cytosol] + lysine [mitochondria] + H+ [inner mitochondria] => arginine [mitochondria] + H+ [mitochondria] + lysine [cytosol]
   Genes: SLC25A2
   Evidence: PMID 14598172 Closed in the default model.

566. MAR06300
   arginine [mitochondria] + lysine [cytosol] + H+ [inner mitochondria] => arginine [cytosol] + H+ [mitochondria] + lysine [mitochondria]
   Genes: SLC25A2
   Evidence: PMID 14598172 Closed in the default model.

567. MAR06308
   arginine [cytosol] + ornithine [mitochondria] + H+ [inner mitochondria] => arginine [mitochondria] + H+ [mitochondria] + ornithine [cytosol]
   Genes: SLC25A15 or SLC25A2
   Evidence: PMID 14598172

568. MAR06307
   arginine [mitochondria] + ornithine [cytosol] + H+ [inner mitochondria] => arginine [cytosol] + H+ [mitochondria] + ornithine [mitochondria]
   Genes: SLC25A15 or SLC25A2
   Evidence: PMID 14598172 Closed in the default model.

569. MAR06310
   arginine [cytosol] + histidine [mitochondria] + H+ [inner mitochondria] => arginine [mitochondria] + H+ [mitochondria] + histidine [cytosol]
   Genes: SLC25A2
   Evidence: PMID 14598172 Closed in the default model.

570. MAR06309
   arginine [mitochondria] + H+ [cytosol] + histidine [cytosol] => arginine [cytosol] + H+ [mitochondria] + histidine [mitochondria]
   Genes: SLC25A2
   Evidence: PMID 14598172 Closed in the default model.

571. MAR06312
   arginine [cytosol] + citrulline [mitochondria] + H+ [inner mitochondria] => arginine [mitochondria] + citrulline [cytosol] + H+ [mitochondria]
   Genes: SLC25A2
   Evidence: PMID 14598172 Closed in the default model.

572. MAR06311
   arginine [mitochondria] + citrulline [cytosol] + H+ [cytosol] => arginine [cytosol] + citrulline [mitochondria] + H+ [mitochondria]
   Genes: SLC25A2
   Evidence: PMID 14598172 Closed in the default model.

573. MAR06323
   arginine [cytosol] + H+ [inner mitochondria] => arginine [mitochondria] + H+ [mitochondria]
   Genes: SLC25A15 or SLC25A2
   Evidence: PMID 14598172, 18406340 Closed in the default model.

574. MAR06324
   arginine [mitochondria] + H+ [cytosol] => arginine [cytosol] + H+ [mitochondria]
   Genes: SLC25A15 or SLC25A2
   Evidence: PMID 14598172, 8132483 Closed in the default model.

575. Arginine Mitochondrial Transport via Ornithine Carrier, EC 4.3.2.1
   arginine [cytosol] + H+ [mitochondria] => arginine [mitochondria] + H+ [cytosol]
   Genes: SLC25A15 or SLC25A2
   Evidence: PMID 14598172 Closed in the default model.

576. Transport of Glutamine by Y+Lat1 Or Y+Lat2 with Symporter of H
   arginine [cytosol] + glutamine [extracellular] + H+ [extracellular] => arginine [extracellular] + glutamine [cytosol] + H+ [cytosol]
   Genes: (SLC7A6 and SLC3A2) or (SLC7A7 and SLC3A2)
   Evidence: PMID 11546643, 18195088

577. MAR09592
   arginine [extracellular] + chloride [extracellular] + 2 Na+ [extracellular] => arginine [cytosol] + chloride [cytosol] + 2 Na+ [cytosol]
   Genes: SLC6A9 or SLC6A14 Closed in the default model.

578. Transport of L-Histidine by Y+Lat1 Or Y+Lat2 Transporters
   arginine [cytosol] + histidine [extracellular] + Na+ [extracellular] => arginine [extracellular] + histidine [cytosol] + Na+ [cytosol]
   Genes: (SLC7A6 and SLC3A2) or (SLC7A7 and SLC3A2)
   Evidence: PMID 11546643, 18195088

579. Arginine Transport by B0At3
   arginine [extracellular] + chloride [extracellular] + Na+ [extracellular] => arginine [cytosol] + chloride [cytosol] + Na+ [cytosol]
   Genes: CLTRN and SLC6A18 Closed in the default model.

580. Transport of Histidine by Y+Lat1 Or Y+Lat2 with Symporter of H
   arginine [cytosol] + H+ [extracellular] + histidine [extracellular] => arginine [extracellular] + H+ [cytosol] + histidine [cytosol]
   Genes: (SLC7A6 and SLC3A2) or (SLC7A7 and SLC3A2)
   Evidence: PMID 11546643, 18195088

581. Putrescine Export via Putrescine/Arginine Exchanger, EC 3.6.3.44
   arginine [extracellular] + putrescine [cytosol] => arginine [cytosol] + putrescine [extracellular]
   Genes: SLC7A7 and SLC3A2

582. Transport of Leucine by Y+Lat1 Or Y+Lat2 with Symporter of H
   arginine [cytosol] + H+ [extracellular] + leucine [extracellular] => arginine [extracellular] + H+ [cytosol] + leucine [cytosol]
   Genes: (SLC7A6 and SLC3A2) or (SLC7A7 and SLC3A2)
   Evidence: PMID 11546643, 18195088

583. Transport by Y+Lat-2 into Extracellular Space
   arginine [extracellular] + N1-acetylspermidine [cytosol] => arginine [cytosol] + N1-acetylspermidine [extracellular]
   Genes: SLC7A6 and SLC3A2
   Evidence: PMID 18660501

584. Transport of Methionine by Y+Lat1 Or Y+Lat2 with Symporter of H
   arginine [cytosol] + H+ [extracellular] + methionine [extracellular] => arginine [extracellular] + H+ [cytosol] + methionine [cytosol]
   Genes: (SLC7A6 and SLC3A2) or (SLC7A7 and SLC3A2)
   Evidence: PMID 11546643, 18195088

585. MAR05073
   methionine [cytosol] => methionine [extracellular]
   Genes: (SLC7A8 and SLC3A2) or SLC7A2 or SLC7A5 or SLC36A1 or SLC7A1 or SLC43A1 or SLC7A7 or SLC7A3 or SLC43A2
   Evidence: PMID 12930836, 16288981, 911815, 10049700, 10574970, 11389679, 11557028, 11564694, 12824232, 14574404 Closed in the default model.

586. MAR05324
   methionine [extracellular] + Na+ [extracellular] => methionine [cytosol] + Na+ [cytosol]
   Genes: SLC6A15 or SLC38A1 or SLC38A2 or SLC38A4 or SLC6A19 or SLC22A5 or SLC6A14
   Evidence: PMID 12845534 Closed in the default model.

587. MAR05461
   glycine [cytosol] + methionine [extracellular] <=> glycine [extracellular] + methionine [cytosol]
   Genes: SLC7A5
   Evidence: PMID 14770309, 14770310

588. MAR05076
   glycine [extracellular] => glycine [cytosol]
   Genes: (SLC7A8 and SLC3A2) or SLC7A2 or SLC7A5 or SLC36A1 or SLC7A10 or SLC7A1 or SLC43A1 or SLC7A7 or SLC6A18 or SLC7A3 or SLC43A2
   Evidence: PMID 12930836, 16288981, 911815, 10049700, 10574970, 11389679, 11557028, 11564694, 12824232, 14574404 Closed in the default model.

589. MAR05459
   glutamine [cytosol] + glycine [extracellular] <=> glutamine [extracellular] + glycine [cytosol]
   Genes: SLC7A5
   Evidence: PMID 14770309, 14770310

590. MAR05308
   glutamine [extracellular] + Na+ [extracellular] => glutamine [cytosol] + Na+ [cytosol]
   Genes: SLC6A15 or SLC1A5 or SLC38A1 or SLC38A2 or SLC38A4 or SLC6A19 or SLC6A14
   Evidence: PMID 12845534, 10823827, 11452978, 15632147 Closed in the default model.

591. MAR05078
   glutamine [cytosol] => glutamine [extracellular]
   Genes: (SLC7A8 and SLC3A2) or SLC7A2 or SLC7A5 or SLC36A1 or SLC7A1 or SLC43A1 or SLC7A7 or SLC7A3 or SLC43A2
   Evidence: PMID 12930836, 16288981, 911815, 10049700, 10574970, 11389679, 11557028, 11564694, 12824232, 14574404 Closed in the default model.

592. MAR05310
   glutamine [extracellular] + H+ [cytosol] + 2 Na+ [extracellular] => glutamine [cytosol] + H+ [extracellular] + 2 Na+ [cytosol]
   Genes: SLC38A5 or SLC38A3

593. MAR05487
   glutamine [cytosol] + serine [extracellular] <=> glutamine [extracellular] + serine [cytosol]
   Genes: SLC7A5 or SLC7A10 or SLC3A2
   Evidence: PMID 14770309, 14770310

594. MAR05488
   glutamine [cytosol] + methionine [extracellular] <=> glutamine [extracellular] + methionine [cytosol]
   Genes: SLC7A5
   Evidence: PMID 14770309, 14770310

595. MAR05489
   glutamine [cytosol] + tryptophan [extracellular] <=> glutamine [extracellular] + tryptophan [cytosol]
   Genes: SLC7A5
   Evidence: PMID 14770309, 14770310

596. MAR05490
   glutamine [cytosol] + phenylalanine [extracellular] <=> glutamine [extracellular] + phenylalanine [cytosol]
   Genes: SLC7A5
   Evidence: PMID 14770309, 14770310

597. MAR05491
   glutamine [cytosol] + tyrosine [extracellular] <=> glutamine [extracellular] + tyrosine [cytosol]
   Genes: SLC7A5
   Evidence: PMID 14770309, 14770310

598. MAR05492
   cysteine [cytosol] + glutamine [extracellular] <=> cysteine [extracellular] + glutamine [cytosol]
   Genes: (SLC7A10 and SLC3A2) or (SLC7A5 and SLC3A2)
   Evidence: PMID 14770309, 14770310

599. MAR05084
   cysteine [extracellular] => cysteine [cytosol]
   Genes: (SLC7A8 and SLC3A2) or SLC7A2 or SLC7A5 or SLC36A1 or SLC7A10 or SLC7A1 or SLC43A1 or SLC7A7 or SLC7A3 or SLC43A2
   Evidence: PMID 12930836, 16288981, 911815, 10049700, 10574970, 11389679, 11557028, 11564694, 12824232, 14574404 Closed in the default model.

600. MAR05465
   cysteine [cytosol] + glycine [extracellular] <=> cysteine [extracellular] + glycine [cytosol]
   Genes: (SLC7A8 and SLC3A2) or SLC7A5
   Evidence: PMID 14770309, 14770310

601. MAR05504
   cysteine [cytosol] + serine [extracellular] <=> cysteine [extracellular] + serine [cytosol]
   Genes: SLC7A5
   Evidence: PMID 14770309, 14770310

602. MAR05515
   cysteine [cytosol] + methionine [extracellular] <=> cysteine [extracellular] + methionine [cytosol]
   Genes: SLC7A5
   Evidence: PMID 14770309, 14770310

603. MAR05525
   cysteine [cytosol] + tryptophan [extracellular] <=> cysteine [extracellular] + tryptophan [cytosol]
   Genes: SLC7A5
   Evidence: PMID 14770309, 14770310

604. MAR05534
   cysteine [cytosol] + phenylalanine [extracellular] <=> cysteine [extracellular] + phenylalanine [cytosol]
   Genes: SLC7A5 or ABCA1
   Evidence: PMID 14770309, 14770310

605. MAR05542
   cysteine [cytosol] + tyrosine [extracellular] <=> cysteine [extracellular] + tyrosine [cytosol]
   Genes: SLC7A5
   Evidence: PMID 14770309, 14770310

606. MAR05550
   cysteine [extracellular] + leucine [cytosol] => cysteine [cytosol] + leucine [extracellular]
   Genes: SLC7A9 and SLC3A1
   Evidence: PMID 14770309, 14770310 Closed in the default model.

607. MAR05551
   cysteine [cytosol] + proline [extracellular] <=> cysteine [extracellular] + proline [cytosol]
   Genes: SLC7A5
   Evidence: PMID 14770309, 14770310

608. MAR05552
   asparagine [cytosol] + cysteine [extracellular] <=> asparagine [extracellular] + cysteine [cytosol]
   Genes: SLC7A5
   Evidence: PMID 14770309, 14770310

609. MAR05088
   asparagine [extracellular] => asparagine [cytosol]
   Genes: (SLC7A8 and SLC3A2) or SLC7A2 or SLC7A5 or SLC36A1 or SLC7A1 or SLC43A1 or SLC7A7 or SLC7A3 or SLC43A2
   Evidence: PMID 12930836, 16288981, 911815, 10049700, 10574970, 11389679, 11557028, 11564694, 12824232, 14574404 Closed in the default model.

610. MAR05468
   asparagine [cytosol] + glycine [extracellular] <=> asparagine [extracellular] + glycine [cytosol]
   Genes: SLC7A5
   Evidence: PMID 14770309, 14770310

611. MAR05311
   asparagine [extracellular] + Na+ [extracellular] => asparagine [cytosol] + Na+ [cytosol]
   Genes: SLC6A15 or SLC38A1 or SLC38A2 or SLC38A4 or SLC6A14
   Evidence: PMID 12845534, 10823827, 11452978, 15632147 Closed in the default model.

612. MAR05495
   asparagine [cytosol] + glutamine [extracellular] <=> asparagine [extracellular] + glutamine [cytosol]
   Genes: SLC7A5
   Evidence: PMID 14770309, 14770310

613. MAR05313
   asparagine [extracellular] + H+ [cytosol] + 2 Na+ [extracellular] => asparagine [cytosol] + H+ [extracellular] + 2 Na+ [cytosol]
   Genes: SLC38A5 or SLC38A3

614. MAR05507
   asparagine [cytosol] + serine [extracellular] <=> asparagine [extracellular] + serine [cytosol]
   Genes: SLC7A5
   Evidence: PMID 14770309, 14770310

615. MAR05518
   asparagine [cytosol] + methionine [extracellular] <=> asparagine [extracellular] + methionine [cytosol]
   Genes: SLC7A5
   Evidence: PMID 14770309, 14770310

616. MAR05528
   asparagine [cytosol] + tryptophan [extracellular] <=> asparagine [extracellular] + tryptophan [cytosol]
   Genes: SLC7A5 or ABCA1
   Evidence: PMID 14770309, 14770310

617. MAR05537
   asparagine [cytosol] + phenylalanine [extracellular] <=> asparagine [extracellular] + phenylalanine [cytosol]
   Genes: SLC7A5 or ABCA1
   Evidence: PMID 14770309, 14770310

618. MAR05545
   asparagine [cytosol] + tyrosine [extracellular] <=> asparagine [extracellular] + tyrosine [cytosol]
   Genes: SLC7A5
   Evidence: PMID 14770309, 14770310

619. MAR05558
   asparagine [cytosol] + leucine [extracellular] <=> asparagine [extracellular] + leucine [cytosol]
   Genes: SLC7A5
   Evidence: PMID 14770309, 14770310

620. MAR05563
   asparagine [cytosol] + proline [extracellular] <=> asparagine [extracellular] + proline [cytosol]
   Genes: SLC7A5
   Evidence: PMID 14770309, 14770310

621. MAR05568
   asparagine [cytosol] + valine [extracellular] <=> asparagine [extracellular] + valine [cytosol]
   Genes: SLC7A5
   Evidence: PMID 14770309, 14770310

622. MAR05569
   asparagine [cytosol] + threonine [extracellular] <=> asparagine [extracellular] + threonine [cytosol]
   Genes: SLC7A5
   Evidence: PMID 14770309, 14770310

623. MAR05570
   asparagine [cytosol] + homoserine [extracellular] <=> asparagine [extracellular] + homoserine [cytosol]
   Genes: SLC7A5
   Evidence: PMID 14770309, 14770310

624. MAR05571
   asparagine [cytosol] + isoleucine [extracellular] <=> asparagine [extracellular] + isoleucine [cytosol]
   Genes: SLC7A5
   Evidence: PMID 14770309, 14770310

625. MAR05752
   asparagine [extracellular] + glycine [cytosol] + Na+ [extracellular] => asparagine [cytosol] + glycine [extracellular] + Na+ [cytosol]
   Genes: SLC7A6
   Evidence: PMID 14770309, 14770310

626. MAR05597
   asparagine [cytosol] + glycine [extracellular] + Na+ [extracellular] => asparagine [extracellular] + glycine [cytosol] + Na+ [cytosol]
   Genes: SLC7A6 or SLC7A5
   Evidence: PMID 14770309, 14770310

627. MAR05754
   asparagine [extracellular] + glutamine [cytosol] + Na+ [extracellular] => asparagine [cytosol] + glutamine [extracellular] + Na+ [cytosol]
   Genes: SLC7A6 or SLC1A5
   Evidence: PMID 14770309, 14770310

628. MAR05627
   asparagine [cytosol] + glutamine [extracellular] + Na+ [extracellular] => asparagine [extracellular] + glutamine [cytosol] + Na+ [cytosol]
   Genes: SLC7A6 or SLC1A5
   Evidence: PMID 14770309, 14770310

629. MAR05755
   asparagine [extracellular] + Na+ [extracellular] + serine [cytosol] => asparagine [cytosol] + Na+ [cytosol] + serine [extracellular]
   Genes: SLC7A6 or SLC1A5
   Evidence: PMID 14770309, 14770310

630. MAR05642
   asparagine [cytosol] + Na+ [extracellular] + serine [extracellular] => asparagine [extracellular] + Na+ [cytosol] + serine [cytosol]
   Genes: SLC7A6 or SLC1A5
   Evidence: PMID 14770309, 14770310

631. MAR05756
   asparagine [extracellular] + methionine [cytosol] + Na+ [extracellular] => asparagine [cytosol] + methionine [extracellular] + Na+ [cytosol]
   Genes: SLC7A6
   Evidence: PMID 14770309, 14770310

632. MAR05657
   asparagine [cytosol] + methionine [extracellular] + Na+ [extracellular] => asparagine [extracellular] + methionine [cytosol] + Na+ [cytosol]
   Genes: SLC7A6 or SLC7A5
   Evidence: PMID 14770309, 14770310

633. MAR05757
   asparagine [extracellular] + Na+ [extracellular] + tryptophan [cytosol] => asparagine [cytosol] + Na+ [cytosol] + tryptophan [extracellular]
   Genes: SLC7A6
   Evidence: PMID 14770309, 14770310

634. MAR05672
   asparagine [cytosol] + Na+ [extracellular] + tryptophan [extracellular] => asparagine [extracellular] + Na+ [cytosol] + tryptophan [cytosol]
   Genes: SLC7A6 or SLC7A5
   Evidence: PMID 14770309, 14770310

635. MAR05758
   asparagine [extracellular] + Na+ [extracellular] + phenylalanine [cytosol] => asparagine [cytosol] + Na+ [cytosol] + phenylalanine [extracellular]
   Genes: SLC7A6
   Evidence: PMID 14770309, 14770310

636. MAR05687
   asparagine [cytosol] + Na+ [extracellular] + phenylalanine [extracellular] => asparagine [extracellular] + Na+ [cytosol] + phenylalanine [cytosol]
   Genes: SLC7A6
   Evidence: PMID 14770309, 14770310

637. MAR05759
   asparagine [extracellular] + Na+ [extracellular] + tyrosine [cytosol] => asparagine [cytosol] + Na+ [cytosol] + tyrosine [extracellular]
   Genes: SLC7A6
   Evidence: PMID 14770309, 14770310

638. MAR05702
   asparagine [cytosol] + Na+ [extracellular] + tyrosine [extracellular] => asparagine [extracellular] + Na+ [cytosol] + tyrosine [cytosol]
   Genes: SLC7A6
   Evidence: PMID 14770309, 14770310

639. MAR05760
   asparagine [extracellular] + cysteine [cytosol] + Na+ [extracellular] => asparagine [cytosol] + cysteine [extracellular] + Na+ [cytosol]
   Genes: SLC7A6 or SLC1A5
   Evidence: PMID 14770309, 14770310

640. MAR05717
   asparagine [cytosol] + cysteine [extracellular] + Na+ [extracellular] => asparagine [extracellular] + cysteine [cytosol] + Na+ [cytosol]
   Genes: SLC7A6 or SLC1A5 or SLC1A4
   Evidence: PMID 14770309, 14770310

641. MAR05761
   asparagine [extracellular] + leucine [cytosol] + Na+ [extracellular] => asparagine [cytosol] + leucine [extracellular] + Na+ [cytosol]
   Genes: SLC7A6
   Evidence: PMID 14770309, 14770310

642. MAR05732
   asparagine [cytosol] + leucine [extracellular] + Na+ [extracellular] => asparagine [extracellular] + leucine [cytosol] + Na+ [cytosol]
   Genes: SLC7A6
   Evidence: PMID 14770309, 14770310

643. MAR05762
   asparagine [extracellular] + Na+ [extracellular] + proline [cytosol] => asparagine [cytosol] + Na+ [cytosol] + proline [extracellular]
   Genes: SLC7A6
   Evidence: PMID 14770309, 14770310

644. MAR05747
   asparagine [cytosol] + Na+ [extracellular] + proline [extracellular] => asparagine [extracellular] + Na+ [cytosol] + proline [cytosol]
   Genes: SLC7A6
   Evidence: PMID 14770309, 14770310

645. MAR05763
   asparagine [extracellular] + Na+ [extracellular] + valine [cytosol] => asparagine [cytosol] + Na+ [cytosol] + valine [extracellular]
   Genes: SLC7A6
   Evidence: PMID 14770309, 14770310

646. MAR05778
   asparagine [cytosol] + Na+ [extracellular] + valine [extracellular] => asparagine [extracellular] + Na+ [cytosol] + valine [cytosol]
   Genes: SLC7A6
   Evidence: PMID 14770309, 14770310

647. MAR05764
   asparagine [extracellular] + Na+ [extracellular] + threonine [cytosol] => asparagine [cytosol] + Na+ [cytosol] + threonine [extracellular]
   Genes: SLC7A6 or SLC1A5
   Evidence: PMID 14770309, 14770310

648. MAR05793
   asparagine [cytosol] + Na+ [extracellular] + threonine [extracellular] => asparagine [extracellular] + Na+ [cytosol] + threonine [cytosol]
   Genes: SLC7A6 or SLC1A5
   Evidence: PMID 14770309, 14770310

649. MAR05765
   asparagine [extracellular] + homoserine [cytosol] + Na+ [extracellular] => asparagine [cytosol] + homoserine [extracellular] + Na+ [cytosol]
   Genes: SLC7A6
   Evidence: PMID 14770309, 14770310

650. MAR05808
   asparagine [cytosol] + homoserine [extracellular] + Na+ [extracellular] => asparagine [extracellular] + homoserine [cytosol] + Na+ [cytosol]
   Genes: SLC7A6
   Evidence: PMID 14770309, 14770310

651. MAR05766
   asparagine [extracellular] + isoleucine [cytosol] + Na+ [extracellular] => asparagine [cytosol] + isoleucine [extracellular] + Na+ [cytosol]
   Genes: SLC7A6
   Evidence: PMID 14770309, 14770310

652. MAR05823
   asparagine [cytosol] + isoleucine [extracellular] + Na+ [extracellular] => asparagine [extracellular] + isoleucine [cytosol] + Na+ [cytosol]
   Genes: SLC7A6
   Evidence: PMID 14770309, 14770310

653. MAR05882
   asparagine [extracellular] + lysine [cytosol] + Na+ [extracellular] => asparagine [cytosol] + lysine [extracellular] + Na+ [cytosol]
   Genes: SLC7A6
   Evidence: PMID 14770309, 14770310

654. MAR05918
   asparagine [cytosol] + lysine [extracellular] => asparagine [extracellular] + lysine [cytosol]
   Genes: SLC7A9 and SLC7A6 and SLC3A1
   Evidence: PMID 14770309, 14770310

655. MAR05884
   asparagine [extracellular] + Na+ [extracellular] + ornithine [cytosol] => asparagine [cytosol] + Na+ [cytosol] + ornithine [extracellular]
   Genes: SLC7A6
   Evidence: PMID 14770309, 14770310

656. MAR05950
   asparagine [cytosol] + ornithine [extracellular] => asparagine [extracellular] + ornithine [cytosol]
   Genes: SLC7A9 and SLC7A6 and SLC3A1
   Evidence: PMID 14770309, 14770310

657. MAR05885
   asparagine [extracellular] + histidine [cytosol] + Na+ [extracellular] => asparagine [cytosol] + histidine [extracellular] + Na+ [cytosol]
   Genes: SLC7A6
   Evidence: PMID 14770309, 14770310

658. MAR05966
   asparagine [cytosol] + histidine [extracellular] => asparagine [extracellular] + histidine [cytosol]
   Genes: SLC7A9 and SLC7A6 and SLC3A1
   Evidence: PMID 14770309, 14770310

659. MAR05886
   asparagine [extracellular] + citrulline [cytosol] + Na+ [extracellular] => asparagine [cytosol] + citrulline [extracellular] + Na+ [cytosol]
   Genes: SLC7A6
   Evidence: PMID 14770309, 14770310

660. MAR05982
   asparagine [cytosol] + citrulline [extracellular] => asparagine [extracellular] + citrulline [cytosol]
   Genes: SLC7A9 and SLC7A6 and SLC3A1
   Evidence: PMID 14770309, 14770310

661. MAR06382
   asparagine [extracellular] + H+ [cytosol] + Na+ [extracellular] => asparagine [cytosol] + H+ [extracellular] + Na+ [cytosol]
   Genes: SLC38A5 or SLC38A1 or SLC38A2 or SLC38A4 or SLC6A14
   Evidence: PMID 12845534 Closed in the default model.

662. MAR05096
   asparagine [cytosol] => asparagine [mitochondria]
   Evidence: PMID 11452978 Closed in the default model.

663. Transport of L-Asparagine by Atb0 Transporter
   asparagine [extracellular] + chloride [extracellular] + 2 Na+ [extracellular] => asparagine [cytosol] + chloride [cytosol] + 2 Na+ [cytosol]
   Genes: SLC6A14
   Evidence: PMID 18195088 Closed in the default model.

664. Asparagine Transport by B0At3
   asparagine [extracellular] + chloride [extracellular] + Na+ [extracellular] => asparagine [cytosol] + chloride [cytosol] + Na+ [cytosol]
   Genes: CLTRN and SLC6A18 Closed in the default model.

665. MAR04849
   citrulline [cytosol] => citrulline [extracellular]
   Genes: SLC7A2
   Evidence: PMID 14770310, 11004451, 15465786, 16082501, 17466261, 7718542, 10049700, 10072483, 10391915, 10574970, 11311135, 11389679, 11557028, 11564694, 11742812, 11827462, 12117417, 12824232, 14574404, 7690540, 9751058, 9759917, 12883891, 16288981, 1904693, 4424190, 6432599, 9868191 Closed in the default model.

666. MAR04995
   citrulline [extracellular] + H+ [extracellular] + ornithine [cytosol] => citrulline [cytosol] + H+ [cytosol] + ornithine [extracellular]
   Evidence: PMID 14770309, 14770310 Closed in the default model.

667. MAR05581
   citrulline [cytosol] + lysine [extracellular] <=> citrulline [extracellular] + lysine [cytosol]
   Genes: SLC7A6 or SLC7A5
   Evidence: PMID 14770309, 14770310

668. MAR05586
   citrulline [cytosol] + histidine [extracellular] <=> citrulline [extracellular] + histidine [cytosol]
   Genes: SLC7A6 or SLC7A5
   Evidence: PMID 14770309, 14770310

669. MAR05971
   citrulline [extracellular] + glycine [cytosol] => citrulline [cytosol] + glycine [extracellular]
   Genes: SLC7A9 and SLC7A6 and SLC3A1
   Evidence: PMID 14770309, 14770310

670. MAR05831
   citrulline [cytosol] + glycine [extracellular] + Na+ [extracellular] => citrulline [extracellular] + glycine [cytosol] + Na+ [cytosol]
   Genes: SLC7A6
   Evidence: PMID 14770309, 14770310

671. MAR05973
   citrulline [extracellular] + glutamine [cytosol] => citrulline [cytosol] + glutamine [extracellular]
   Genes: SLC7A9 and SLC7A6 and SLC3A1
   Evidence: PMID 14770309, 14770310

672. MAR05841
   citrulline [cytosol] + glutamine [extracellular] + Na+ [extracellular] => citrulline [extracellular] + glutamine [cytosol] + Na+ [cytosol]
   Genes: SLC7A6
   Evidence: PMID 14770309, 14770310

673. MAR05974
   citrulline [extracellular] + serine [cytosol] => citrulline [cytosol] + serine [extracellular]
   Genes: SLC7A9 and SLC7A6 and SLC3A1
   Evidence: PMID 14770309, 14770310

674. MAR05846
   citrulline [cytosol] + Na+ [extracellular] + serine [extracellular] => citrulline [extracellular] + Na+ [cytosol] + serine [cytosol]
   Genes: SLC7A6
   Evidence: PMID 14770309, 14770310

675. MAR05975
   citrulline [extracellular] + methionine [cytosol] => citrulline [cytosol] + methionine [extracellular]
   Genes: SLC7A9 and SLC7A6 and SLC3A1
   Evidence: PMID 14770309, 14770310

676. MAR05851
   citrulline [cytosol] + methionine [extracellular] + Na+ [extracellular] => citrulline [extracellular] + methionine [cytosol] + Na+ [cytosol]
   Genes: SLC7A6
   Evidence: PMID 14770309, 14770310

677. MAR05976
   citrulline [extracellular] + tryptophan [cytosol] => citrulline [cytosol] + tryptophan [extracellular]
   Genes: SLC7A9 and SLC7A6 and SLC3A1
   Evidence: PMID 14770309, 14770310

678. MAR05856
   citrulline [cytosol] + Na+ [extracellular] + tryptophan [extracellular] => citrulline [extracellular] + Na+ [cytosol] + tryptophan [cytosol]
   Genes: SLC7A6
   Evidence: PMID 14770309, 14770310

679. MAR05977
   citrulline [extracellular] + phenylalanine [cytosol] => citrulline [cytosol] + phenylalanine [extracellular]
   Genes: SLC7A9 and SLC7A6 and SLC3A1
   Evidence: PMID 14770309, 14770310

680. MAR05861
   citrulline [cytosol] + Na+ [extracellular] + phenylalanine [extracellular] => citrulline [extracellular] + Na+ [cytosol] + phenylalanine [cytosol]
   Genes: SLC7A6
   Evidence: PMID 14770309, 14770310

681. MAR05978
   citrulline [extracellular] + tyrosine [cytosol] => citrulline [cytosol] + tyrosine [extracellular]
   Genes: SLC7A9 and SLC7A6 and SLC3A1
   Evidence: PMID 14770309, 14770310

682. MAR05866
   citrulline [cytosol] + Na+ [extracellular] + tyrosine [extracellular] => citrulline [extracellular] + Na+ [cytosol] + tyrosine [cytosol]
   Genes: SLC7A6
   Evidence: PMID 14770309, 14770310

683. MAR05979
   citrulline [extracellular] + cysteine [cytosol] => citrulline [cytosol] + cysteine [extracellular]
   Genes: SLC7A9 and SLC7A6 and SLC3A1
   Evidence: PMID 14770309, 14770310

684. MAR05871
   citrulline [cytosol] + cysteine [extracellular] + Na+ [extracellular] => citrulline [extracellular] + cysteine [cytosol] + Na+ [cytosol]
   Genes: SLC7A6
   Evidence: PMID 14770309, 14770310

685. MAR05980
   citrulline [extracellular] + leucine [cytosol] => citrulline [cytosol] + leucine [extracellular]
   Genes: SLC7A9 and SLC7A6 and SLC3A1
   Evidence: PMID 14770309, 14770310

686. MAR05876
   citrulline [cytosol] + leucine [extracellular] + Na+ [extracellular] => citrulline [extracellular] + leucine [cytosol] + Na+ [cytosol]
   Genes: SLC7A6
   Evidence: PMID 14770309, 14770310

687. MAR05981
   citrulline [extracellular] + proline [cytosol] => citrulline [cytosol] + proline [extracellular]
   Genes: SLC7A9 and SLC7A6 and SLC3A1
   Evidence: PMID 14770309, 14770310

688. MAR05881
   citrulline [cytosol] + Na+ [extracellular] + proline [extracellular] => citrulline [extracellular] + Na+ [cytosol] + proline [cytosol]
   Genes: SLC7A6
   Evidence: PMID 14770309, 14770310

689. MAR05983
   citrulline [extracellular] + valine [cytosol] => citrulline [cytosol] + valine [extracellular]
   Genes: SLC7A9 and SLC7A6 and SLC3A1
   Evidence: PMID 14770309, 14770310

690. MAR05891
   citrulline [cytosol] + Na+ [extracellular] + valine [extracellular] => citrulline [extracellular] + Na+ [cytosol] + valine [cytosol]
   Genes: SLC7A6
   Evidence: PMID 14770309, 14770310

691. MAR05984
   citrulline [extracellular] + threonine [cytosol] => citrulline [cytosol] + threonine [extracellular]
   Genes: SLC7A9 and SLC7A6 and SLC3A1
   Evidence: PMID 14770309, 14770310

692. MAR05896
   citrulline [cytosol] + Na+ [extracellular] + threonine [extracellular] => citrulline [extracellular] + Na+ [cytosol] + threonine [cytosol]
   Genes: SLC7A6
   Evidence: PMID 14770309, 14770310

693. MAR05985
   citrulline [extracellular] + homoserine [cytosol] => citrulline [cytosol] + homoserine [extracellular]
   Genes: SLC7A9 and SLC7A6 and SLC3A1
   Evidence: PMID 14770309, 14770310

694. MAR05901
   citrulline [cytosol] + homoserine [extracellular] + Na+ [extracellular] => citrulline [extracellular] + homoserine [cytosol] + Na+ [cytosol]
   Genes: SLC7A6
   Evidence: PMID 14770309, 14770310

695. MAR05986
   citrulline [extracellular] + isoleucine [cytosol] => citrulline [cytosol] + isoleucine [extracellular]
   Genes: SLC7A9 and SLC7A6 and SLC3A1
   Evidence: PMID 14770309, 14770310

696. MAR05906
   citrulline [cytosol] + isoleucine [extracellular] + Na+ [extracellular] => citrulline [extracellular] + isoleucine [cytosol] + Na+ [cytosol]
   Genes: SLC7A6
   Evidence: PMID 14770309, 14770310

697. MAR05092
   isoleucine [cytosol] => isoleucine [extracellular]
   Genes: (SLC7A8 and SLC3A2) or SLC7A2 or SLC7A5 or SLC36A1 or SLC7A1 or SLC43A1 or SLC7A7 or SLC7A3 or SLC43A2
   Evidence: PMID 12930836, 16288981, 911815, 10049700, 10574970, 11389679, 11557028, 11564694, 12824232, 14574404 Closed in the default model.

698. MAR05316
   isoleucine [extracellular] + Na+ [extracellular] => isoleucine [cytosol] + Na+ [cytosol]
   Genes: SLC6A15 or SLC6A19 or SLC6A14
   Evidence: PMID 12930836, 17322374 Closed in the default model.

699. MAR05472
   glycine [cytosol] + isoleucine [extracellular] <=> glycine [extracellular] + isoleucine [cytosol]
   Genes: SLC7A5
   Evidence: PMID 14770309, 14770310

700. MAR05320
   glycine [extracellular] + Na+ [extracellular] => glycine [cytosol] + Na+ [cytosol]
   Genes: SLC38A1 or SLC38A2 or SLC38A4 or SLC6A19 or SLC6A14
   Evidence: PMID 12845534, 10823827, 11452978, 15632147 Closed in the default model.

701. MAR05460
   glycine [cytosol] + serine [extracellular] <=> glycine [extracellular] + serine [cytosol]
   Genes: SLC7A5 or SLC7A10 or SLC3A2
   Evidence: PMID 14770309, 14770310

702. MAR05462
   glycine [cytosol] + tryptophan [extracellular] <=> glycine [extracellular] + tryptophan [cytosol]
   Genes: SLC7A5
   Evidence: PMID 14770309, 14770310

703. MAR05463
   glycine [cytosol] + phenylalanine [extracellular] <=> glycine [extracellular] + phenylalanine [cytosol]
   Genes: SLC7A5
   Evidence: PMID 14770309, 14770310

Subsystem: Transport reactions